Pathway: Biosynthesis of secondary metabolites - Leifsonia shinshuensis (part 1 of 3)
KEGG pathway lse01110
Organism: Leifsonia shinshuensis (Prokaryotes > Bacteria > Actinomycetota > Leifsonia)
Derived from the reference map by orthology, which does not show that the pathway is active here.
Only part of this genome's gene assignments is listed here.
Class: Pathway map

## Valine/isoleucine biosynthesis, pyruvate => valine / 2-oxobutanoate => isoleucine (module M00019, complete in this genome)
1. Pyruvate <=> (S)-2-Acetolactate. (S)-2-Acetolactate + CO2 <=> 2 Pyruvate (R00226, EC 2.2.1.6). Catalysed by acetolactate synthase I/II/III large subunit: F1C12_05180, F1C12_17085, F1C12_17515, F1C12_20455; acetolactate synthase I/III small subunit: ilvN (F1C12_05175).
2. (S)-2-Acetolactate <=> 3-Hydroxy-3-methyl-2-oxobutanoic acid (R05071, EC 1.1.1.86). Catalysed by ketol-acid reductoisomerase: ilvC (F1C12_05170).
3. 3-Hydroxy-3-methyl-2-oxobutanoic acid <=> (R)-2,3-Dihydroxy-3-methylbutanoate. (R)-2,3-Dihydroxy-3-methylbutanoate + NADP+ <=> 3-Hydroxy-3-methyl-2-oxobutanoic acid + NADPH + H+ (R04440, EC 1.1.1.86). Catalysed by ketol-acid reductoisomerase: ilvC.
- Alternative to steps 2-3: (S)-2-Acetolactate => (R)-2,3-Dihydroxy-3-methylbutanoate. (R)-2,3-Dihydroxy-3-methylbutanoate + NADP+ <=> (S)-2-Acetolactate + NADPH + H+ (R04439, EC 1.1.1.86). Catalysed by ketol-acid reductoisomerase: ilvC.
4. (R)-2,3-Dihydroxy-3-methylbutanoate <=> 3-Methyl-2-oxobutanoic acid. (R)-2,3-Dihydroxy-3-methylbutanoate <=> 3-Methyl-2-oxobutanoic acid + H2O (R04441, EC 4.2.1.9). Catalysed by dihydroxy-acid dehydratase: ilvD (F1C12_05185), ilvD (F1C12_16530).
5. 3-Methyl-2-oxobutanoic acid <=> L-Valine. L-Valine + 2-Oxoglutarate <=> 3-Methyl-2-oxobutanoic acid + L-Glutamate (R01214, EC 2.6.1.42). Catalysed by branched-chain amino acid aminotransferase: F1C12_05125.
6. New starting compound: 2-Oxobutanoate <=> (S)-2-Aceto-2-hydroxybutanoate. Pyruvate + 2-Oxobutanoate <=> (S)-2-Aceto-2-hydroxybutanoate + CO2 (R08648, EC 2.2.1.6). Catalysed by acetolactate synthase I/II/III large subunit: F1C12_05180, F1C12_17085, F1C12_17515, F1C12_20455; acetolactate synthase I/III small subunit: ilvN.
7. (S)-2-Aceto-2-hydroxybutanoate <=> (R)-3-Hydroxy-3-methyl-2-oxopentanoate (R05069, EC 1.1.1.86). Catalysed by ketol-acid reductoisomerase: ilvC.
8. (R)-3-Hydroxy-3-methyl-2-oxopentanoate <=> (R)-2,3-Dihydroxy-3-methylpentanoate. (R)-2,3-Dihydroxy-3-methylpentanoate + NADP+ <=> (R)-3-Hydroxy-3-methyl-2-oxopentanoate + NADPH + H+ (R05068, EC 1.1.1.86). Catalysed by ketol-acid reductoisomerase: ilvC.
9. (R)-2,3-Dihydroxy-3-methylpentanoate <=> (S)-3-Methyl-2-oxopentanoic acid. (R)-2,3-Dihydroxy-3-methylpentanoate <=> (S)-3-Methyl-2-oxopentanoic acid + H2O (R05070, EC 4.2.1.9). Catalysed by dihydroxy-acid dehydratase: ilvD.
10. (S)-3-Methyl-2-oxopentanoic acid <=> L-Isoleucine. L-Isoleucine + 2-Oxoglutarate <=> (S)-3-Methyl-2-oxopentanoic acid + L-Glutamate (R02199, EC 2.6.1.42). Catalysed by branched-chain amino acid aminotransferase: F1C12_05125.

## Histidine biosynthesis, PRPP => histidine (module M00026, complete in this genome)
1. 5-Phospho-alpha-D-ribose 1-diphosphate <=> 1-(5-Phospho-D-ribosyl)-ATP. 1-(5-Phospho-D-ribosyl)-ATP + Diphosphate <=> ATP + 5-Phospho-alpha-D-ribose 1-diphosphate (R01071, EC 2.4.2.17). Catalysed by ATP phosphoribosyltransferase: F1C12_02375.
2. 1-(5-Phospho-D-ribosyl)-ATP <=> Phosphoribosyl-AMP. 1-(5-Phospho-D-ribosyl)-ATP + H2O <=> Phosphoribosyl-AMP + Diphosphate (R04035, EC 3.6.1.31). Catalysed by phosphoribosyl-ATP pyrophosphohydrolase: F1C12_02370.
3. Phosphoribosyl-AMP <=> 5-(5-Phospho-D-ribosylaminoformimino)-1-(5-phosphoribosyl)-imidazole-4-carboxamide. Phosphoribosyl-AMP + H2O <=> 5-(5-Phospho-D-ribosylaminoformimino)-1-(5-phosphoribosyl)-imidazole-4-carboxamide (R04037, EC 3.5.4.19). Catalysed by phosphoribosyl-AMP cyclohydrolase: hisI (F1C12_02385).
4. 5-(5-Phospho-D-ribosylaminoformimino)-1-(5-phosphoribosyl)-imidazole-4-carboxamide <=> N-(5'-Phospho-D-1'-ribulosylformimino)-5-amino-1-(5''-phospho-D-ribosyl)-4-imidazolecarboxamide (R04640, EC 5.3.1.16). Catalysed by phosphoribosyl isomerase A: priA (F1C12_01035).
5. N-(5'-Phospho-D-1'-ribulosylformimino)-5-amino-1-(5''-phospho-D-ribosyl)-4-imidazolecarboxamide <=> D-erythro-1-(Imidazol-4-yl)glycerol 3-phosphate. N-(5'-Phospho-D-1'-ribulosylformimino)-5-amino-1-(5''-phospho-D-ribosyl)-4-imidazolecarboxamide + L-Glutamine <=> D-erythro-1-(Imidazol-4-yl)glycerol 3-phosphate + 1-(5'-Phosphoribosyl)-5-amino-4-imidazolecarboxamide + L-Glutamate (R04558, EC 4.3.2.10). Catalysed by imidazole glycerol-phosphate synthase subunit HisF: hisF (F1C12_02380); imidazole glycerol-phosphate synthase subunit HisH: hisH (F1C12_01030).
6. D-erythro-1-(Imidazol-4-yl)glycerol 3-phosphate <=> 3-(Imidazol-4-yl)-2-oxopropyl phosphate. D-erythro-1-(Imidazol-4-yl)glycerol 3-phosphate <=> 3-(Imidazol-4-yl)-2-oxopropyl phosphate + H2O (R03457, EC 4.2.1.19). Catalysed by imidazoleglycerol-phosphate dehydratase: hisB (F1C12_01025).
7. 3-(Imidazol-4-yl)-2-oxopropyl phosphate <=> L-Histidinol phosphate. L-Histidinol phosphate + 2-Oxoglutarate <=> 3-(Imidazol-4-yl)-2-oxopropyl phosphate + L-Glutamate (R03243, EC 2.6.1.9). Catalysed by histidinol-phosphate aminotransferase: F1C12_01020, F1C12_10385, F1C12_14675.
8. L-Histidinol phosphate <=> L-Histidinol. L-Histidinol phosphate + H2O <=> L-Histidinol + Orthophosphate (R03013, EC 3.1.3.15). Catalysed by histidinol-phosphatase: hisN (F1C12_05385).
9. L-Histidinol <=> L-Histidinal. L-Histidinol + NAD+ <=> L-Histidinal + NADH + H+ (R03012, EC 1.1.1.23). Catalysed by histidinol dehydrogenase: hisD (F1C12_01440).
10. L-Histidinal <=> L-Histidine. L-Histidinal + H2O + NAD+ <=> L-Histidine + NADH + H+ (R01163, EC 1.1.1.23). Catalysed by histidinol dehydrogenase: hisD.

## Riboflavin biosynthesis, plants and bacteria, GTP => riboflavin/FMN/FAD (module M00125, complete in this genome)
1. GTP <=> 2,5-Diamino-6-(5-phospho-D-ribosylamino)pyrimidin-4(3H)-one. GTP + 4 H2O <=> Formate + 2,5-Diamino-6-(5-phospho-D-ribosylamino)pyrimidin-4(3H)-one + 2 Orthophosphate (R00425, EC 3.5.4.25). Catalysed by 3,4-dihydroxy 2-butanone 4-phosphate synthase / GTP cyclohydrolase II: ribA (F1C12_08385).
2. 2,5-Diamino-6-(5-phospho-D-ribosylamino)pyrimidin-4(3H)-one <=> 5-Amino-6-(5'-phosphoribosylamino)uracil. 2,5-Diamino-6-(5-phospho-D-ribosylamino)pyrimidin-4(3H)-one + H2O <=> 5-Amino-6-(5'-phosphoribosylamino)uracil + Ammonia (R03459, EC 3.5.4.26). Catalysed by diaminohydroxyphosphoribosylaminopyrimidine deaminase / 5-amino-6-(5-phosphoribosylamino)uracil reductase: ribD (F1C12_08375).
3. 5-Amino-6-(5'-phosphoribosylamino)uracil <=> 5-Amino-6-(5'-phospho-D-ribitylamino)uracil. 5-Amino-6-(5'-phospho-D-ribitylamino)uracil + NADP+ <=> 5-Amino-6-(5'-phosphoribosylamino)uracil + NADPH + H+ (R03458, EC 1.1.1.193). Catalysed by diaminohydroxyphosphoribosylaminopyrimidine deaminase / 5-amino-6-(5-phosphoribosylamino)uracil reductase: ribD.
4. 5-Amino-6-(5'-phospho-D-ribitylamino)uracil <=> 5-Amino-6-(1-D-ribitylamino)uracil. 5-Amino-6-(5'-phospho-D-ribitylamino)uracil + H2O <=> 5-Amino-6-(1-D-ribitylamino)uracil + Orthophosphate (R07280, EC 3.1.3.104). Catalysed by 5-amino-6-(5-phospho-D-ribitylamino)uracil phosphatase: F1C12_13165.
5. New starting compound: D-Ribulose 5-phosphate <=> L-3,4-Dihydroxybutan-2-one 4-phosphate. D-Ribulose 5-phosphate <=> L-3,4-Dihydroxybutan-2-one 4-phosphate + Formate (R07281, EC 4.1.99.12). Catalysed by 3,4-dihydroxy 2-butanone 4-phosphate synthase / GTP cyclohydrolase II: ribA.
6. 5-Amino-6-(1-D-ribitylamino)uracil + L-3,4-Dihydroxybutan-2-one 4-phosphate <=> 6,7-Dimethyl-8-(D-ribityl)lumazine. 5-Amino-6-(1-D-ribitylamino)uracil + L-3,4-Dihydroxybutan-2-one 4-phosphate <=> 6,7-Dimethyl-8-(D-ribityl)lumazine + 2 H2O + Orthophosphate (R04457, EC 2.5.1.78). Catalysed by 6,7-dimethyl-8-ribityllumazine synthase: F1C12_08390.
7. 6,7-Dimethyl-8-(D-ribityl)lumazine <=> Riboflavin. 2 6,7-Dimethyl-8-(D-ribityl)lumazine <=> Riboflavin + 5-Amino-6-(1-D-ribitylamino)uracil (R00066, EC 2.5.1.9). Catalysed by riboflavin synthase: F1C12_08380.
8. Riboflavin <=> FMN. ATP + Riboflavin <=> ADP + FMN (R00549, EC 2.7.1.26). Catalysed by riboflavin kinase / FMN adenylyltransferase: F1C12_06320.
9. FMN <=> FAD. ATP + FMN <=> Diphosphate + FAD (R00161, EC 2.7.7.2). Catalysed by riboflavin kinase / FMN adenylyltransferase: F1C12_06320.

## C5 isoprenoid biosynthesis, non-mevalonate pathway (module M00096, complete in this genome)
1. D-Glyceraldehyde 3-phosphate + Pyruvate <=> 1-Deoxy-D-xylulose 5-phosphate. Pyruvate + D-Glyceraldehyde 3-phosphate <=> 1-Deoxy-D-xylulose 5-phosphate + CO2 (R05636, EC 2.2.1.7). Catalysed by 1-deoxy-D-xylulose-5-phosphate synthase: dxs (F1C12_01840).
2. 1-Deoxy-D-xylulose 5-phosphate <=> 2-C-Methyl-D-erythritol 4-phosphate. 2-C-Methyl-D-erythritol 4-phosphate + NADP+ <=> 1-Deoxy-D-xylulose 5-phosphate + NADPH + H+ (R05688, EC 1.1.1.267). Catalysed by 1-deoxy-D-xylulose-5-phosphate reductoisomerase: F1C12_03035.
3. 2-C-Methyl-D-erythritol 4-phosphate <=> 4-(Cytidine 5'-diphospho)-2-C-methyl-D-erythritol. 2-C-Methyl-D-erythritol 4-phosphate + CTP <=> 4-(Cytidine 5'-diphospho)-2-C-methyl-D-erythritol + Diphosphate (R05633, EC 2.7.7.60). Catalysed by 2-C-methyl-D-erythritol 4-phosphate cytidylyltransferase / 2-C-methyl-D-erythritol 2,4-cyclodiphosphate synthase: F1C12_20385.
4. 4-(Cytidine 5'-diphospho)-2-C-methyl-D-erythritol <=> 2-Phospho-4-(cytidine 5'-diphospho)-2-C-methyl-D-erythritol. 4-(Cytidine 5'-diphospho)-2-C-methyl-D-erythritol + ATP <=> 2-Phospho-4-(cytidine 5'-diphospho)-2-C-methyl-D-erythritol + ADP (R05634, EC 2.7.1.148). Catalysed by 4-diphosphocytidyl-2-C-methyl-D-erythritol kinase: F1C12_21460.
5. 2-Phospho-4-(cytidine 5'-diphospho)-2-C-methyl-D-erythritol <=> 2-C-Methyl-D-erythritol 2,4-cyclodiphosphate. 2-Phospho-4-(cytidine 5'-diphospho)-2-C-methyl-D-erythritol <=> 2-C-Methyl-D-erythritol 2,4-cyclodiphosphate + CMP (R05637, EC 4.6.1.12). Catalysed by 2-C-methyl-D-erythritol 4-phosphate cytidylyltransferase / 2-C-methyl-D-erythritol 2,4-cyclodiphosphate synthase: F1C12_20385.
6. 2-C-Methyl-D-erythritol 2,4-cyclodiphosphate <=> 1-Hydroxy-2-methyl-2-butenyl 4-diphosphate. 2-C-Methyl-D-erythritol 2,4-cyclodiphosphate + 2 Reduced ferredoxin <=> 1-Hydroxy-2-methyl-2-butenyl 4-diphosphate + H2O + 2 Oxidized ferredoxin (R08689, EC 1.17.7.1). Catalysed by (E)-4-hydroxy-3-methylbut-2-enyl-diphosphate synthase: ispG (F1C12_03045). Alternatively: 1-Hydroxy-2-methyl-2-butenyl 4-diphosphate + H2O + Oxidized flavodoxin <=> 2-C-Methyl-D-erythritol 2,4-cyclodiphosphate + Reduced flavodoxin (R10859, EC 1.17.7.3). Catalysed by (E)-4-hydroxy-3-methylbut-2-enyl-diphosphate synthase: ispG.
7. 1-Hydroxy-2-methyl-2-butenyl 4-diphosphate <=> Isopentenyl diphosphate. 1-Hydroxy-2-methyl-2-butenyl 4-diphosphate + 2 Reduced ferredoxin + 2 H+ <=> Isopentenyl diphosphate + 2 Oxidized ferredoxin + H2O (R05884, EC 1.17.7.4). Catalysed by 4-hydroxy-3-methylbut-2-en-1-yl diphosphate reductase: F1C12_00325.
8. Isopentenyl diphosphate <=> Dimethylallyl diphosphate (R01123, EC 5.3.3.2). Catalysed by isopentenyl-diphosphate Delta-isomerase: F1C12_15905.

## Shikimate pathway, phosphoenolpyruvate + erythrose-4P => chorismate (module M00022, complete in this genome)
1. Phosphoenolpyruvate + D-Erythrose 4-phosphate <=> 2-Dehydro-3-deoxy-D-arabino-heptonate 7-phosphate. Phosphoenolpyruvate + D-Erythrose 4-phosphate + H2O <=> 2-Dehydro-3-deoxy-D-arabino-heptonate 7-phosphate + Orthophosphate (R01826, EC 2.5.1.54). Catalysed by 3-deoxy-7-phosphoheptulonate synthase: F1C12_01305.
2. 2-Dehydro-3-deoxy-D-arabino-heptonate 7-phosphate <=> 3-Dehydroquinate. 2-Dehydro-3-deoxy-D-arabino-heptonate 7-phosphate <=> 3-Dehydroquinate + Orthophosphate (R03083, EC 4.2.3.4). Catalysed by 3-dehydroquinate synthase: F1C12_02260.
3. 3-Dehydroquinate <=> 3-Dehydroshikimate. 3-Dehydroquinate <=> 3-Dehydroshikimate + H2O (R03084, EC 4.2.1.10). Catalysed by 3-dehydroquinate dehydratase II: F1C12_02270.
4. 3-Dehydroshikimate <=> Shikimate. Shikimate + NADP+ <=> 3-Dehydroshikimate + NADPH + H+ (R02413, EC 1.1.1.25). Catalysed by shikimate dehydrogenase: F1C12_02245, F1C12_14285, F1C12_19630.
5. Shikimate <=> Shikimate 3-phosphate. ATP + Shikimate <=> ADP + Shikimate 3-phosphate (R02412, EC 2.7.1.71). Catalysed by shikimate kinase: F1C12_02255.
6. Shikimate 3-phosphate <=> 5-O-(1-Carboxyvinyl)-3-phosphoshikimate. Phosphoenolpyruvate + Shikimate 3-phosphate <=> Orthophosphate + 5-O-(1-Carboxyvinyl)-3-phosphoshikimate (R03460, EC 2.5.1.19). Catalysed by 3-phosphoshikimate 1-carboxyvinyltransferase: aroA (F1C12_07805).
7. 5-O-(1-Carboxyvinyl)-3-phosphoshikimate <=> Chorismate. 5-O-(1-Carboxyvinyl)-3-phosphoshikimate <=> Chorismate + Orthophosphate (R01714, EC 4.2.3.5). Catalysed by chorismate synthase: aroC (F1C12_02250).

## Glyoxylate cycle (module M00012, complete in this genome)
1. Acetyl-CoA + Oxaloacetate <=> Citrate. Citrate + CoA <=> Acetyl-CoA + H2O + Oxaloacetate (R00351, EC 2.3.3.1, 2.3.3.5). Catalysed by citrate synthase: F1C12_00800, F1C12_01100, F1C12_01105; 2-methylcitrate synthase: F1C12_13690.
2. Citrate <=> cis-Aconitate. Citrate <=> cis-Aconitate + H2O (R01325, EC 4.2.1.3). Catalysed by aconitate hydratase: acnA (F1C12_01835).
3. cis-Aconitate <=> Isocitrate. Isocitrate <=> cis-Aconitate + H2O (R01900, EC 4.2.1.3). Catalysed by aconitate hydratase: acnA.
4. Isocitrate <=> Glyoxylate. Isocitrate <=> Succinate + Glyoxylate (R00479, EC 4.1.3.1). Catalysed by isocitrate/methylisocitrate lyase: aceA (F1C12_00600).
5. Acetyl-CoA + Glyoxylate <=> (S)-Malate. (S)-Malate + CoA <=> Acetyl-CoA + H2O + Glyoxylate (R00472, EC 2.3.3.9). Catalysed by malate synthase: aceB (F1C12_00605).
6. (S)-Malate <=> Oxaloacetate. (S)-Malate + NAD+ <=> Oxaloacetate + NADH + H+ (R00342, EC 1.1.1.37). Catalysed by malate dehydrogenase: F1C12_17170.

## Threonine biosynthesis, aspartate => homoserine => threonine (module M00018, complete in this genome)
1. L-Aspartate <=> 4-Phospho-L-aspartate. ATP + L-Aspartate <=> ADP + 4-Phospho-L-aspartate (R00480, EC 2.7.2.4). Catalysed by aspartate kinase: F1C12_08640.
2. 4-Phospho-L-aspartate <=> L-Aspartate 4-semialdehyde. L-Aspartate 4-semialdehyde + Orthophosphate + NADP+ <=> 4-Phospho-L-aspartate + NADPH + H+ (R02291, EC 1.2.1.11). Catalysed by aspartate-semialdehyde dehydrogenase: F1C12_08635.
3. L-Aspartate 4-semialdehyde <=> L-Homoserine. L-Homoserine + NAD+ <=> L-Aspartate 4-semialdehyde + NADH + H+ (R01773, EC 1.1.1.3). Catalysed by homoserine dehydrogenase: F1C12_06550. Alternatively: L-Homoserine + NADP+ <=> L-Aspartate 4-semialdehyde + NADPH + H+ (R01775, EC 1.1.1.3). Catalysed by homoserine dehydrogenase: F1C12_06550.
4. L-Homoserine <=> O-Phospho-L-homoserine. ATP + L-Homoserine <=> ADP + O-Phospho-L-homoserine (R01771, EC 2.7.1.39). Catalysed by homoserine kinase: F1C12_06540.
5. O-Phospho-L-homoserine <=> L-Threonine. O-Phospho-L-homoserine + H2O <=> L-Threonine + Orthophosphate (R01466, EC 4.2.3.1). Catalysed by threonine synthase: F1C12_06545.

## Pantothenate biosynthesis, valine/L-aspartate => pantothenate (module M00119, complete in this genome)
1. L-Valine <=> 3-Methyl-2-oxobutanoic acid. Reaction R01214 (F1C12_05125), as in step 5 of module M00019.
2. 3-Methyl-2-oxobutanoic acid <=> 2-Dehydropantoate. 5,10-Methylenetetrahydrofolate + 3-Methyl-2-oxobutanoic acid + H2O <=> Tetrahydrofolate + 2-Dehydropantoate (R01226, EC 2.1.2.11). Catalysed by 3-methyl-2-oxobutanoate hydroxymethyltransferase: panB (F1C12_01650).
3. 2-Dehydropantoate <=> (R)-Pantoate. (R)-Pantoate + NADP+ <=> 2-Dehydropantoate + NADPH + H+ (R02472, EC 1.1.1.169). Catalysed by 2-dehydropantoate 2-reductase: F1C12_05110, F1C12_06350.
4. New starting compound: L-Aspartate <=> beta-Alanine. L-Aspartate <=> beta-Alanine + CO2 (R00489, EC 4.1.1.11, 4.1.1.15). Catalysed by aspartate 1-decarboxylase: F1C12_13490; glutamate decarboxylase: F1C12_00525, F1C12_15355.
5. (R)-Pantoate + beta-Alanine <=> Pantothenate. ATP + (R)-Pantoate + beta-Alanine <=> AMP + Diphosphate + Pantothenate (R02473, EC 6.3.2.1). Catalysed by pantoate--beta-alanine ligase: F1C12_17840.

## Leucine biosynthesis, 2-oxoisovalerate => 2-oxoisocaproate (module M00432, complete in this genome)
1. 3-Methyl-2-oxobutanoic acid + Acetyl-CoA <=> alpha-Isopropylmalate. alpha-Isopropylmalate + CoA <=> Acetyl-CoA + 3-Methyl-2-oxobutanoic acid + H2O (R01213, EC 2.3.3.13). Catalysed by 2-isopropylmalate synthase: leuA (F1C12_03275).
2. alpha-Isopropylmalate <=> (2R,3S)-3-Isopropylmalate. alpha-Isopropylmalate <=> 2-Isopropylmaleate + H2O (R03968, EC 4.2.1.33). Catalysed by 3-isopropylmalate/(R)-2-methylmalate dehydratase large subunit: leuC (F1C12_04880); 3-isopropylmalate/(R)-2-methylmalate dehydratase small subunit: leuD (F1C12_04875). Then: (2R,3S)-3-Isopropylmalate <=> 2-Isopropylmaleate + H2O (R04001, EC 4.2.1.33). Catalysed by 3-isopropylmalate/(R)-2-methylmalate dehydratase large subunit: leuC; 3-isopropylmalate/(R)-2-methylmalate dehydratase small subunit: leuD.
3. (2R,3S)-3-Isopropylmalate => 4-Methyl-2-oxopentanoate. (2R,3S)-3-Isopropylmalate + NAD+ <=> (2S)-2-Isopropyl-3-oxosuccinate + NADH + H+ (R04426, EC 1.1.1.85). Catalysed by 3-isopropylmalate dehydrogenase: F1C12_05130. Then: 4-Methyl-2-oxopentanoate + CO2 <=> (2S)-2-Isopropyl-3-oxosuccinate (R01652). Non-enzymatic.

## dTDP-L-Rha biosynthesis, Glc-1P => dTDP-L-Rha (module M00793, complete in this genome)
1. D-Glucose 1-phosphate <=> dTDP-glucose. dTTP + D-Glucose 1-phosphate <=> Diphosphate + dTDP-glucose (R02328, EC 2.7.7.24). Catalysed by glucose-1-phosphate thymidylyltransferase: rfbA (F1C12_08100).
2. dTDP-glucose <=> dTDP-4-oxo-6-deoxy-D-glucose. dTDP-glucose <=> dTDP-4-oxo-6-deoxy-D-glucose + H2O (R06513, EC 4.2.1.46). Catalysed by dTDP-glucose 4,6-dehydratase: rfbB (F1C12_08110).
3. dTDP-4-oxo-6-deoxy-D-glucose <=> dTDP-4-dehydro-beta-L-rhamnose (R06514, EC 5.1.3.13). Catalysed by dTDP-4-dehydrorhamnose 3,5-epimerase: F1C12_08105.
4. dTDP-4-dehydro-beta-L-rhamnose <=> dTDP-L-rhamnose. dTDP-L-rhamnose + NADP+ <=> dTDP-4-dehydro-beta-L-rhamnose + NADPH + H+ (R02777, EC 1.1.1.133). Catalysed by dTDP-4-dehydrorhamnose reductase: rfbD (F1C12_08115).

## C10-C20 isoprenoid biosynthesis, bacteria (module M00364, complete in this genome)
1. Dimethylallyl diphosphate + Isopentenyl diphosphate <=> Geranyl diphosphate. Dimethylallyl diphosphate + Isopentenyl diphosphate <=> Diphosphate + Geranyl diphosphate (R01658, EC 2.5.1.1). Catalysed by geranylgeranyl diphosphate synthase, type I: F1C12_01325; geranylgeranyl diphosphate synthase, type II: F1C12_01170.
2. Geranyl diphosphate + Isopentenyl diphosphate <=> trans,trans-Farnesyl diphosphate. Geranyl diphosphate + Isopentenyl diphosphate <=> Diphosphate + trans,trans-Farnesyl diphosphate (R02003, EC 2.5.1.10). Catalysed by geranylgeranyl diphosphate synthase, type I: F1C12_01325; geranylgeranyl diphosphate synthase, type II: F1C12_01170.
3. trans,trans-Farnesyl diphosphate + Isopentenyl diphosphate <=> Geranylgeranyl diphosphate. trans,trans-Farnesyl diphosphate + Isopentenyl diphosphate <=> Diphosphate + Geranylgeranyl diphosphate (R02061, EC 2.5.1.29). Catalysed by geranylgeranyl diphosphate synthase, type I: F1C12_01325; geranylgeranyl diphosphate synthase, type II: F1C12_01170.

## Cysteine biosynthesis, serine => cysteine (module M00021, complete in this genome)
1. L-Serine <=> O-Acetyl-L-serine. L-Serine + Acetyl-CoA <=> O-Acetyl-L-serine + CoA (R00586, EC 2.3.1.30). Catalysed by serine O-acetyltransferase: cysE (F1C12_06520).
2. O-Acetyl-L-serine + Hydrogen sulfide <=> L-Cysteine. O-Acetyl-L-serine + Hydrogen sulfide <=> L-Cysteine + Acetate (R00897, EC 2.5.1.47). Catalysed by cysteine synthase: cysK (F1C12_06515), cysK (F1C12_08715).

## Heme biosynthesis, plants and bacteria, glutamate => heme (module M00121, partly present)
1. L-Glutamate <=> L-Glutamyl-tRNA(Glu). tRNA(Glu) + L-Glutamate + ATP <=> L-Glutamyl-tRNA(Glu) + Diphosphate + AMP (R05578, EC 6.1.1.17). Catalysed by glutamyl-tRNA synthetase: F1C12_05100.
2. L-Glutamyl-tRNA(Glu) <=> (S)-4-Amino-5-oxopentanoate. L-Glutamyl-tRNA(Glu) + NADPH + H+ <=> (S)-4-Amino-5-oxopentanoate + tRNA(Glu) + NADP+ (R04109, EC 1.2.1.70). Catalysed by glutamyl-tRNA reductase: F1C12_13845.
3. (S)-4-Amino-5-oxopentanoate <=> 5-Aminolevulinate. 5-Aminolevulinate <=> (S)-4-Amino-5-oxopentanoate (R02272, EC 5.4.3.8). Catalysed by glutamate-1-semialdehyde 2,1-aminomutase: hemL (F1C12_13790).
4. 5-Aminolevulinate <=> Porphobilinogen. 2 5-Aminolevulinate <=> Porphobilinogen + 2 H2O (R00036, EC 4.2.1.24). Catalysed by porphobilinogen synthase: hemB (F1C12_13795).
5. Porphobilinogen <=> Hydroxymethylbilane. 4 Porphobilinogen + H2O <=> Hydroxymethylbilane + 4 Ammonia (R00084, EC 2.5.1.61). Catalysed by hydroxymethylbilane synthase: hemC (F1C12_13805).
6. Hydroxymethylbilane <=> Uroporphyrinogen III. Hydroxymethylbilane <=> Uroporphyrinogen III + H2O (R03165, EC 4.2.1.75). Catalysed by uroporphyrinogen-III synthase: F1C12_13800, F1C12_17540.
7. Uroporphyrinogen III <=> Coproporphyrinogen III. Uroporphyrinogen III <=> Coproporphyrinogen III + 4 CO2 (R03197, EC 4.1.1.37). Catalysed by uroporphyrinogen decarboxylase: hemE (F1C12_13840).
8. Coproporphyrinogen III <=> Protoporphyrinogen IX. Reaction R03220 or R06895.
9. Protoporphyrinogen IX <=> Protoporphyrin. Protoporphyrinogen IX + 3 Oxygen <=> Protoporphyrin + 3 Hydrogen peroxide (R03222, EC 1.3.3.4). Catalysed by protoporphyrinogen/coproporphyrinogen III oxidase: F1C12_13835.
10. Protoporphyrin <=> Heme. Protoporphyrin + Fe2+ <=> Heme + 2 H+ (R00310, EC 4.98.1.1). Catalysed by protoporphyrin/coproporphyrin ferrochelatase: F1C12_13810.

## Lysine biosynthesis, DAP aminotransferase pathway, aspartate => lysine (module M00527, partly present)
1. L-Aspartate <=> 4-Phospho-L-aspartate. Reaction R00480 (F1C12_08640), as in step 1 of module M00018.
2. 4-Phospho-L-aspartate <=> L-Aspartate 4-semialdehyde. Reaction R02291 (F1C12_08635), as in step 2 of module M00018.
3. L-Aspartate 4-semialdehyde <=> (2S,4S)-4-Hydroxy-2,3,4,5-tetrahydrodipicolinate. L-Aspartate 4-semialdehyde + Pyruvate <=> (2S,4S)-4-Hydroxy-2,3,4,5-tetrahydrodipicolinate + H2O (R10147, EC 4.3.3.7). Catalysed by 4-hydroxy-tetrahydrodipicolinate synthase: dapA (F1C12_00905), F1C12_10955, F1C12_12435.
4. (2S,4S)-4-Hydroxy-2,3,4,5-tetrahydrodipicolinate <=> 2,3,4,5-Tetrahydrodipicolinate. 2,3,4,5-Tetrahydrodipicolinate + NAD+ + H2O <=> (2S,4S)-4-Hydroxy-2,3,4,5-tetrahydrodipicolinate + NADH + H+ (R04198, EC 1.17.1.8). Catalysed by 4-hydroxy-tetrahydrodipicolinate reductase: F1C12_00875. Alternatively: 2,3,4,5-Tetrahydrodipicolinate + NADP+ + H2O <=> (2S,4S)-4-Hydroxy-2,3,4,5-tetrahydrodipicolinate + NADPH + H+ (R04199, EC 1.17.1.8). Catalysed by 4-hydroxy-tetrahydrodipicolinate reductase: F1C12_00875.
5. 2,3,4,5-Tetrahydrodipicolinate <=> LL-2,6-Diaminoheptanedioate. Reaction R07613.
6. LL-2,6-Diaminoheptanedioate <=> meso-2,6-Diaminoheptanedioate (R02735, EC 5.1.1.7). Catalysed by diaminopimelate epimerase: F1C12_00980.
7. meso-2,6-Diaminoheptanedioate <=> L-Lysine. meso-2,6-Diaminoheptanedioate <=> L-Lysine + CO2 (R00451, EC 4.1.1.20). Catalysed by diaminopimelate decarboxylase: lysA (F1C12_06555), lysA (F1C12_10700), F1C12_17265.

## Menaquinone biosynthesis, chorismate (+ polyprenyl-PP) => menaquinol (module M00116, partly present)
1. Chorismate <=> Isochorismate (R01717, EC 5.4.4.2). Catalysed by menaquinone-specific isochorismate synthase: F1C12_11195.
2. Isochorismate <=> 2-Succinyl-5-enolpyruvyl-6-hydroxy-3-cyclohexene-1-carboxylate. Isochorismate + 2-Oxoglutarate <=> 2-Succinyl-5-enolpyruvyl-6-hydroxy-3-cyclohexene-1-carboxylate + CO2 (R08165, EC 2.2.1.9). Catalysed by 2-succinyl-5-enolpyruvyl-6-hydroxy-3-cyclohexene-1-carboxylate synthase: menD (F1C12_13585).
3. 2-Succinyl-5-enolpyruvyl-6-hydroxy-3-cyclohexene-1-carboxylate <=> (1R,6R)-6-Hydroxy-2-succinylcyclohexa-2,4-diene-1-carboxylate. Reaction R08166.
4. (1R,6R)-6-Hydroxy-2-succinylcyclohexa-2,4-diene-1-carboxylate <=> 2-Succinylbenzoate. 2-Succinylbenzoate + H2O <=> (1R,6R)-6-Hydroxy-2-succinylcyclohexa-2,4-diene-1-carboxylate (R04031, EC 4.2.1.113). Catalysed by o-succinylbenzoate synthase: F1C12_13615.
5. 2-Succinylbenzoate <=> 2-Succinylbenzoyl-CoA. ATP + 2-Succinylbenzoate + CoA <=> AMP + Diphosphate + 2-Succinylbenzoyl-CoA (R04030, EC 6.2.1.26). Catalysed by o-succinylbenzoate---CoA ligase: F1C12_13605.
6. 2-Succinylbenzoyl-CoA <=> 1,4-Dihydroxy-2-naphthoyl-CoA. 2-Succinylbenzoyl-CoA <=> 1,4-Dihydroxy-2-naphthoyl-CoA + H2O (R07263, EC 4.1.3.36). Catalysed by naphthoate synthase: F1C12_13610.
7. 1,4-Dihydroxy-2-naphthoyl-CoA <=> 1,4-Dihydroxy-2-naphthoate. Reaction R07262.
8. 1,4-Dihydroxy-2-naphthoate + all-trans-Polyprenyl diphosphate <=> Demethylmenaquinol. all-trans-Polyprenyl diphosphate + 1,4-Dihydroxy-2-naphthoate <=> Demethylmenaquinol + Diphosphate + CO2 (R10757, EC 2.5.1.74). Catalysed by 1,4-dihydroxy-2-naphthoate polyprenyltransferase: F1C12_13600.
9. Demethylmenaquinol <=> Menaquinol. Demethylmenaquinol + S-Adenosyl-L-methionine <=> Menaquinol + S-Adenosyl-L-homocysteine (R09736, EC 2.1.1.163). Catalysed by demethylmenaquinone methyltransferase / 2-methoxy-6-polyprenyl-1,4-benzoquinol methylase: F1C12_11190.

## Tryptophan biosynthesis, chorismate => tryptophan (module M00023, partly present)
1. Chorismate <=> Anthranilate. Chorismate + Ammonia <=> Anthranilate + Pyruvate + H2O (R00985, EC 4.1.3.27). Catalysed by anthranilate synthase component I: F1C12_02390. Alternatively: Chorismate + L-Glutamine <=> Anthranilate + Pyruvate + L-Glutamate (R00986, EC 4.1.3.27). Catalysed by anthranilate synthase component I: F1C12_02390.
2. Anthranilate <=> N-(5-Phospho-D-ribosyl)anthranilate. N-(5-Phospho-D-ribosyl)anthranilate + Diphosphate <=> Anthranilate + 5-Phospho-alpha-D-ribose 1-diphosphate (R01073, EC 2.4.2.18). Catalysed by anthranilate phosphoribosyltransferase: trpD (F1C12_01520).
3. N-(5-Phospho-D-ribosyl)anthranilate <=> 1-(2-Carboxyphenylamino)-1-deoxy-D-ribulose 5-phosphate (R03509, EC 5.3.1.24). Catalysed by phosphoribosyl isomerase A: priA.
4. 1-(2-Carboxyphenylamino)-1-deoxy-D-ribulose 5-phosphate <=> Indoleglycerol phosphate. 1-(2-Carboxyphenylamino)-1-deoxy-D-ribulose 5-phosphate <=> Indoleglycerol phosphate + CO2 + H2O (R03508, EC 4.1.1.48). Catalysed by indole-3-glycerol phosphate synthase: trpC (F1C12_02405).
